Cardiolipin Biosynthesis CL(18:4(6Z,9Z,12Z,15Z)/20:2(11Z,14Z)/20:4(5Z,8Z,11Z,14Z)/16:1(9Z)) (SMP0246540)

Organism: Homo sapiens
Category: Metabolite Pathway / Metabolic

Reactions among these elements
1. Dihydroxyacetone phosphate + NADH => Glycerol 3-phosphate + NAD; catalysed by Glycerol-3-phosphate dehydrogenase [NAD(+)], cytoplasmic (GPD1)
2. Stearidonoyl-CoA + Glycerol 3-phosphate => Coenzyme A + LysoPA(18:4(6Z,9Z,12Z,15Z)/0:0); catalysed by Glycerol-3-phosphate acyltransferase (GPAM)
3. LysoPA(18:4(6Z,9Z,12Z,15Z)/0:0) + Eicosadienoyl-CoA => Coenzyme A + PA(18:4(6Z,9Z,12Z,15Z)/20:2(11Z,14Z)); catalysed by 1-Acyl-sn-glycerol-3-phosphate acyltransferase epsilon

Proteins
Glycerol-3-phosphate dehydrogenase [NAD(+)], cytoplasmic (GPD1, P21695); 1-Acyl-sn-glycerol-3-phosphate acyltransferase epsilon (AGPAT5, Q9NUQ2); Phosphatidate cytidylyltransferase 2 (CDS2, O95674); CDP-diacylglycerol--glycerol-3-phosphate 3-phosphatidyltransferase, mitochondrial (PGS1, Q32NB8); Phosphatidylglycerophosphatase and protein-tyrosine phosphatase 1 (PTPMT1, Q8WUK0); Cardiolipin synthase (CRLS1, Q9UJA2); Glycerol-3-phosphate acyltransferase

Genes in the diagram
GPAM

Metabolites
CDP-DG(20:4(5Z,8Z,11Z,14Z)/16:1(9Z)); Coenzyme A; Cytidine monophosphate; Cytidine triphosphate; Dihydroxyacetone phosphate; Eicosadienoyl-CoA; Glycerol 3-phosphate; Hydrogen Ion; LysoPA(18:4(6Z,9Z,12Z,15Z)/0:0); NAD; NADH; PA(18:4(6Z,9Z,12Z,15Z)/20:2(11Z,14Z)); PG(16:0/16:0); Phosphate; Pyrophosphate; Stearidonoyl-CoA; Water

Summary
Cardiolipin (CL) is an important component of the inner mitochondrial membrane where it constitutes about 20% of the total lipid composition. It is essential for the optimal function of numerous enzymes that are involved in mitochondrial energy metabolism (Wikipedia). Cardiolipin biosynthesis occurs mainly in the mitochondria, but there also exists an alternative synthesis route for CDP-diacylglycerol that takes place in the endoplasmic reticulum. This second route may supplement this pathway. All membrane-localized enzymes are coloured dark green in the image. First, dihydroxyacetone phosphate (or glycerone phosphate) from glycolysis is used by the cytosolic enzyme glycerol-3-phosphate dehydrogenase [NAD(+)] to synthesize sn-glycerol 3-phosphate. Second, the mitochondrial outer membrane enzyme glycerol-3-phosphate acyltransferase esterifies an acyl-group to the sn-1 position of sn-glycerol 3-phosphate to form 1-acyl-sn-glycerol 3-phosphate (lysophosphatidic acid or LPA). Third, the enzyme 1-acyl-sn-glycerol-3-phosphate acyltransferase converts LPA into phosphatidic acid (PA or 1,2-diacyl-sn-glycerol 3-phosphate) by esterifying an acyl-group to the sn-2 position of the glycerol backbone. PA is then transferred to the inner mitochondrial membrane to continue cardiolipin synthesis. Fourth, magnesium-dependent phosphatidate cytidylyltransferase catalyzes the conversion of PA into CDP-diacylglycerol. Fifth, CDP-diacylglycerol--glycerol-3-phosphate 3-phosphatidyltransferase synthesizes phosphatidylglycerophosphate (PGP). Sixth, phosphatidylglycerophosphatase and protein-tyrosine phosphatase dephosphorylates PGP to form phosphatidylglycerol (PG). Last, cardiolipin synthase catalyzes the synthesis of cardiolipin by transferring a phosphatidyl group from a second CDP-diacylglycerol to PG. It requires a divalent metal cation cofactor.

References
PMID 16678169, PMID 21173190, PMID 22409430, PMID 16460752, PMID 24549054, PMID 7772607, PMID 14702039, PMID 17974005